Thermus_thermophilus_HB8_SEED_model (yw595/SEED), a genome-scale metabolic model of Thermus thermophilus HB8: subsystems with one or two reactions

- H2O + Inositol 4-phosphate => Phosphate + H+ + L-Inositol in the cytosol. myo-Inositol 4-phosphate phosphahydrolase (EC 3.1.3.25), encoded by peg.108.
- H2O + Inositol 3-phosphate => Phosphate + H+ + L-Inositol in the cytosol. 1D-myo-Inositol 3-phosphate phosphahydrolase (EC 3.1.3.25), encoded by peg.108.
Subsystem: Inositol catabolism

- NAD + (S)-3-Hydroxybutyryl-CoA <=> NADH + H+ + Acetoacetyl-CoA in the cytosol. (S)-3-Hydroxybutanoyl-CoA:NAD+ oxidoreductase (EC 1.1.1.35), encoded by peg.1491.
Subsystem: Acetyl-CoA fermentation to Butyrate

- H+ + 4-Carboxymuconolactone => CO2 + 3-oxoadipate-enol-lactone in the cytosol. 4-Carboxymuconolactone carboxy-lyase (EC 4.1.1.44), encoded by peg.1820.
Subsystem: Protocatechuate branch of beta-ketoadipate pathway

- H2O + UDP-N-acetylglucosamine <=> UDP + N-Acetyl-D-mannosamine in the cytosol. UDP-N-acetyl-D-glucosamine 2-epimerase (EC 5.1.3.14), encoded by peg.1567.
Subsystem: CMP-N-acetylneuraminate Biosynthesis

- Glucose-1-phosphate + TTP <=> PPi + dTDPglucose in the cytosol. dTTP:alpha-D-glucose-1-phosphate thymidylyltransferase (EC 2.7.7.33), encoded by peg.255.
Subsystem: dTDP-rhamnose synthesis

- H2O + Bactoprenyl diphosphate => Phosphate + H+ + Undecaprenylphosphate in the cytosol. Undecaprenyl-diphosphate phosphohydrolase (EC 3.6.1.27), encoded by peg.203.
Subsystem: Teichoic and lipoteichoic acids biosynthesis

- L-Serine => NH3 + Pyruvate in the cytosol. L-serine ammonia-lyase (EC 4.3.1.15), encoded by peg.1166 and peg.769.
- H2O + NAD + L-Alanine <=> NADH + NH3 + Pyruvate + H+ in the cytosol. L-Alanine:NAD+ oxidoreductase (deaminating) (EC 1.4.1.1), encoded by (peg.1758) or (peg.247).
Subsystem: Pyruvate Alanine Serine Interconversions

- 2-Oxoglutarate + L-Valine <=> L-Glutamate + 3-Methyl-2-oxobutanoate in the cytosol. L-Valine:2-oxoglutarate aminotransferase (EC 2.6.1.6), encoded by peg.155.
- L-Alanine <=> D-Alanine in the cytosol. L-Alanine racemase (EC 5.1.1.1), encoded by peg.93.
Subsystem: Alanine biosynthesis

- Acetyl-CoA + Glycine <=> CoA + L-2-Amino-acetoacetate in the cytosol. Succinyl-CoA:glycine C-succinyl-transferase(decarboxylating) (EC 2.3.1.37), encoded by peg.1894.
- NAD + L-Threonine <=> NADH + H+ + L-2-Amino-acetoacetate in the cytosol. L-Threonine:NAD+ oxidoreductase (EC 1.1.1.103), encoded by peg.20.
Subsystem: Threonine degradation

- ATP + Glucose-1-phosphate <=> PPi + ADPglucose in the cytosol. ATP:alpha-D-glucose-1-phosphate adenyltransferase (EC 2.7.7.27), encoded by peg.53.
Subsystem: Sucrose Metabolism

- ATP + meso-2,6-Diaminopimelate + UDP-N-acetylmuramoyl-L-alanyl-D-glutamate => ADP + Phosphate + H+ + UDP-N-acetylmuramoyl-L-alanyl-D-gamma-glutamyl-meso-2-6-diaminopimelate in the cytosol. UDP-N-acetylmuramoyl-L-alanyl-D-glutamate:meso-2,6- (EC 6.3.2.13), encoded by peg.131.
Subsystem: Methicillin resistance in Staphylococci

- ATP + D-Ribose <=> ADP + ribose-5-phosphate in the cytosol. ATP:D-ribose 5-phosphotransferase (EC 2.7.1.15), encoded by peg.472.
- ribose-5-phosphate <=> D-Ribulose5-phosphate in the cytosol. D-Ribose-5-phosphate ketol-isomerase (EC 5.3.1.6), encoded by peg.1552.
Subsystem: D-ribose utilization

- Isopentenyldiphosphate + DMAPP => PPi + Geranyldiphosphate in the cytosol. Dimethylallyl-diphosphate:isopentenyl-diphosphate (EC 2.5.1.10), encoded by peg.1967.
- Isopentenyldiphosphate + Geranyldiphosphate => PPi + Farnesyldiphosphate in the cytosol. Geranyl-diphosphate:isopentenyl-diphosphate geranyltrans-transferase (EC 2.5.1.10), encoded by peg.1967.
Subsystem: Carotenoids

- 2-Phospho-D-glycerate <=> 3-Phosphoglycerate in the cytosol. 2-Phospho-D-glycerate 2,3-phosphomutase (EC 5.4.2.4), encoded by peg.147.
Subsystem: Entner-Doudoroff Pathway

- H2O + NAD + D-Erythrose4-phosphate <=> NADH + 2 H+ + 4-Phosphoerythronate in the cytosol. D-erythrose 4-phosphate:NAD+ oxidoreductase (EC 1.2.1.72), encoded by peg.989.
- L-Glutamine + Glyceraldehyde3-phosphate + D-Ribulose5-phosphate => 3 H2O + Phosphate + Pyridoxal phosphate + L-Glutamate + 2 H+ in the cytosol. rxn05144, encoded by (peg.709) or (peg.712).
Subsystem: Pyridoxin (Vitamin B6) Biosynthesis

- 2 H2O + NAD + 1-Pyrroline-5-carboxylate <=> NADH + L-Glutamate + H+ in the cytosol. L-1-Pyrroline-5-carboxylate:NAD+ oxidoreductase (EC 1.5.1.12), encoded by peg.1890.
- H2O + L-Arginine <=> Ornithine + Urea in the cytosol. L-Arginine amidinohydrolase (EC 3.5.3.1), encoded by peg.1808.
Subsystem: Arginine and Ornithine Degradation

- ATP + D-Tagatose 6-phosphate <=> ADP + D-Tagatose 1,6-biphosphate in the cytosol. ATP:D-tagatose-6-phosphate 1-phosphotransferase (EC 2.7.1.144), encoded by peg.1708.
Subsystem: D-Tagatose and Galactitol Utilization

- H2O + 10-Formyltetrahydrofolate => Formate + H+ + Tetrahydrofolate in the cytosol. 10-Formyltetrahydrofolate amidohydrolase (EC 3.5.1.10), encoded by peg.1574.
- ATP + 5-Formyltetrahydrofolate => ADP + Phosphate + 5-10-Methenyltetrahydrofolate in the cytosol. 5-Formyltetrahydrofolate cyclo-ligase (ADP-forming) (EC 6.3.3.2), encoded by peg.1923.
Subsystem: One-carbon metabolism by tetrahydropterines

- NAD + 3-Phosphoglycerate <=> NADH + H+ + 3-Phosphonooxypyruvate in the cytosol. 3-Phospho-D-glycerate:NAD+ 2-oxidoreductase (EC 1.1.1.95), encoded by (peg.1065) or (peg.1886).
Subsystem: Serine Biosynthesis

- UDP-galactose <=> UDP-D-galacto-1,4-furanose in the cytosol. UDP-D-galactopyranose furanomutase (EC 5.4.99.9), encoded by peg.970.
Subsystem: LOS core oligosaccharide biosynthesis

- UDP-glucose <=> UDP-galactose in the cytosol. UDPglucose 4-epimerase (EC 5.1.3.2), encoded by peg.479.
Subsystem: N-linked Glycosylation in Bacteria

- Glycine + H+ + Lipoylprotein => CO2 + S-Aminomethyldihydrolipoylprotein in the cytosol. glycine:lipoylprotein oxidoreductase (decarboxylating and (EC 1.4.4.2), encoded by peg.658 and peg.659.
- Tetrahydrofolate + S-Aminomethyldihydrolipoylprotein => NH3 + 5-10-Methylenetetrahydrofolate + Dihydrolipolprotein in the cytosol. S-aminomethyldihydrolipoylprotein:(6S)-tetrahydrofolate (EC 2.1.2.10), encoded by peg.656 and peg.657.
Subsystem: Glycine cleavage system

- ATP + CoA + Acetate + H+ <=> PPi + AMP + Acetyl-CoA in the cytosol. Acetate:CoA ligase (AMP-forming) (EC 6.2.1.1), encoded by peg.1477 and peg.1478 and peg.1479.
Subsystem: Protein Acetylation and Deacetylation in Bacteria

- Phosphate + Oxaloacetate + 2 H+ <=> H2O + CO2 + Phosphoenolpyruvate in the cytosol. Orthophosphate:oxaloacetate carboxyl-lyase (phosphorylating) (EC 4.1.1.31), encoded by peg.565.
- NAD + Ethanol <=> NADH + H+ + Acetaldehyde in the cytosol. Ethanol:NAD+ oxidoreductase (EC 1.1.1.1), encoded by (peg.1613) or (peg.549).
Subsystem: Fermentations: Mixed acid

- H2O + Oxopent-4-enoate => 4-Hydroxy-2-oxovalerate in the cytosol. 2-oxopent-4-enoate hydratase (EC 4.2.1.80), encoded by peg.2228.
- Pyruvate + Acetaldehyde <=> 4-Hydroxy-2-oxovalerate in the cytosol. 4-hydroxy-2-oxopentanoate pyruvate-lyase (EC 4.1.3.39), encoded by peg.2233.
Subsystem: Biphenyl Degradation

- H2O + Maltose <=> 2 D-Glucose in the cytosol. alpha-D-Glucoside glucohydrolase (EC 3.2.1.20), encoded by (peg.1875) or (peg.1959) or (peg.2020) or (peg.592).
Subsystem: Maltose and Maltodextrin Utilization

- H2O + Inositol 1-phosphate => Phosphate + H+ + L-Inositol in the cytosol. myo-Inositol 1-phosphate phosphahydrolase (EC 3.1.3.25), encoded by peg.108.
Subsystem: Di-Inositol-Phosphate biosynthesis

- PPi + Propionyladenylate => ATP + H+ + Propionate in the cytosol. Propanoate:CoA ligase (AMP-forming) (EC 6.2.1.1), encoded by peg.1477 and peg.1478 and peg.1479.
- CoA + Propionyladenylate => AMP + Propionyl-CoA in the cytosol. Propinol adenylate:CoA ligase (AMP-forming) (EC 6.2.1.1), encoded by peg.1477 and peg.1478 and peg.1479.
Subsystem: Methylcitrate cycle

- H+ + Prephenate => H2O + CO2 + Phenylpyruvate in the cytosol. Prephenate hydro-lyase (decarboxylating) (EC 4.2.1.91), encoded by peg.1273.
Subsystem: Phenylalanine synthesis

- ATP + Glycerate <=> ADP + 3-Phosphoglycerate in the cytosol. ATP:(R)-glycerate 3-phosphotransferase (EC 2.7.1.31), encoded by peg.611.
Subsystem: D-galactarate, D-glucarate and D-glycerate catabolism

- H2O + 3-oxoadipate-enol-lactone => H+ + 3-Oxoadipate in the cytosol. 4-Carboxymethylbut-3-en-4-olide enol-lactonohydrolase (EC 3.1.1.24), encoded by peg.941.
- Muconolactone <=> H+ + cis,cis-Muconate in the cytosol. 2,5-Dihydro-5-oxofuran-2-acetate lyase (decyclizing) (EC 5.5.1.1), encoded by peg.1233.
Subsystem: Catechol branch of beta-ketoadipate pathway

- H2O + NAD + L-Lactaldehyde <=> NADH + 2 H+ + L-Lactate in the cytosol. (S)-lactaldehyde:NAD+ oxidoreductase (EC 1.2.1.22), encoded by peg.949.
- Glycerone-phosphate => Phosphate + H+ + 2-Oxopropanal in the cytosol. Glycerone-phosphate phospho-lyase (EC 4.2.3.3), encoded by peg.1134.
Subsystem: Methylglyoxal Metabolism

- NAD + L-Lactate <=> NADH + Pyruvate + H+ in the cytosol. (S)-Lactate:NAD+ oxidoreductase (EC 1.1.1.27), encoded by peg.1282.
Subsystem: Fermentations: Lactate

- NAD + Glycerol <=> NADH + H+ + D-Glyceraldehyde in the cytosol. Glycerol:NAD+ oxidoreductase (EC 1.1.1.2), encoded by (peg.1613) or (peg.549).
Subsystem: Glycerolipid and Glycerophospholipid Metabolism in Bacteria

- NAD + Sorbitol <=> NADH + H+ + D-Fructose in the cytosol. D-Glucitol:NAD+ 2-oxidoreductase (EC 1.1.1.14), encoded by peg.793.
Subsystem: Ribitol, Xylitol, Arabitol, Mannitol and Sorbitol utilization

- ATP + D-Fructose <=> ADP + D-fructose-6-phosphate in the cytosol. ATP:D-fructose 6-phosphotransferase (EC 2.7.1.1), encoded by peg.1105.
Subsystem: Sucrose utilization

- ATP + D-fructose-6-phosphate <=> ADP + D-fructose-1,6-bisphosphate in the cytosol. ATP:D-fructose-6-phosphate 1-phosphotransferase (EC 2.7.1.11), encoded by peg.1708.
Subsystem: Hexitol degradation

- Sedoheptulose 1,7-bisphosphate <=> Glycerone-phosphate + D-Erythrose4-phosphate in the cytosol. Sedoheptulose 1,7-bisphosphate D-glyceraldehyde-3-phosphate-lyase (EC 4.1.2.13), encoded by peg.1045.
- H2O + D-fructose-1,6-bisphosphate => Phosphate + H+ + D-fructose-6-phosphate in the cytosol. D-Fructose-1,6-bisphosphate 1-phosphohydrolase (EC 3.1.3.11), encoded by (peg.1093) or (peg.1757).
Subsystem: Calvin-Benson cycle

- H2O + 5-10-Methenyltetrahydrofolate <=> H+ + 10-Formyltetrahydrofolate in the cytosol. 5,10-Methenyltetrahydrofolate 5-hydrolase(decyclizing) (EC 6.3.4.3), encoded by peg.1289.
Subsystem: Serine-glyoxylate cycle

- 4-Hydroxy-2-oxoglutarate <=> Pyruvate + Glyoxalate in the cytosol. 4-Hydroxy-2-oxoglutarate glyoxylate-lyase (EC 4.1.3.16), encoded by peg.2059.
- H2O + Acetyl-CoA + Glyoxalate => CoA + H+ + L-Malate in the cytosol. L-Malate glyoxylate-lyase (CoA-acetylating) (EC 4.1.3.2), encoded by peg.639.
Subsystem: Glyoxylate bypass

- S-Adenosyl-L-methionine + Demethylphylloquinone => S-Adenosyl-homocysteine + H+ + Vitamin K1 in the cytosol. rxn04674 (EC 2.1.1.-), encoded by (peg.1330) or (peg.593).
Subsystem: Menaquinone and Phylloquinone Biosynthesis

- Uracil + ribose-5-phosphate <=> H2O + Pseudouridine 5'-phosphate in the cytosol. Uracil hydro-lyase (adding D-ribose 5-phosphate) (EC 4.2.1.70), encoded by (peg.179 and peg.250 and peg.437) or (peg.1941 and peg.248).
Subsystem: tRNA processing

- ATP + L-Glutamate + H+ + tRNA-Glu => PPi + AMP + L-Glutamyl-tRNA-Glu in the cytosol. L-Glutamate:tRNA(Glu) ligase (AMP-forming) (EC 6.1.1.24), encoded by peg.504.
Subsystem: Glu-tRNA(Gln) transamidation

- O2 + 4 H+ + 4 Cytochrome c2+ <=> 2 H2O + 4 Cytochrome c3+ in the cytosol. Ferrocytochrome-c:oxygen oxidoreductase (EC 1.9.3.1), encoded by (peg.1302) or (peg.342 and peg.343).
Subsystem: Terminal cytochrome C oxidases

- Pyruvate + L-Aspartate4-semialdehyde => 2 H2O + H+ + Dihydrodipicolinate in the cytosol. L-Aspartate-4-semialdehyde hydro-lyase (adding pyruvate and (EC 4.2.1.52), encoded by peg.1070.
Subsystem: Lysine Biosynthesis DAP Pathway

- methylthioribose-1-phosphate <=> methylthioribulose-1-phosphate in the cytosol. 5-Methylthio-5-deoxy-D-ribose-1-phosphate ketol-isomerase (EC 5.3.1.23), encoded by peg.1241.
Subsystem: Methionine Salvage

- Chorismate => Prephenate in the cytosol. Chorismate pyruvatemutase (EC 5.4.99.5), encoded by (peg.857) or (peg.952).
Subsystem: Chorismate Synthesis

- H2O + GTP => Formate + H+ + 7,8-Dihydroneopterin 3'-triphosphate in the cytosol. GTP 7,8-8,9-dihydrolase (EC 3.5.4.16), encoded by peg.1421.
Subsystem: tRNA modification Archaea Henri

- L-methylmalonyl-CoA <=> Succinyl-CoA in the cytosol. (R)-2-Methyl-3-oxopropanoyl-CoA CoA-carbonylmutase (EC 5.4.99.2), encoded by (peg.1176) or (peg.1474 and peg.1475).
Subsystem: Propionyl-CoA to Succinyl-CoA Module

- PPi + Biotinyl-5-AMP => ATP + H+ + BIOT in the cytosol. Biotin:CoA ligase (AMP-forming) (EC 6.2.1.11), encoded by peg.256.
Subsystem: Biotin biosynthesis

- H2O + D-Glucosamine phosphate => NH3 + D-fructose-6-phosphate in the cytosol. D-Glucosamine-6-phosphate ketol-isomerase(deaminating) (EC 3.5.99.6), encoded by peg.1750.
Subsystem: Chitin and N-acetylglucosamine utilization

- ATP + 2-keto-3-deoxygluconate <=> ADP + 2-Keto-3-deoxy-6-phosphogluconate in the cytosol. ATP:2-dehydro-3-deoxy-D-gluconate 6-phosphotransferase (EC 2.7.1.178, 2.7.1.45), encoded by peg.2066.
Subsystem: D-Galacturonate Utilization

- Isocitrate <=> Succinate + Glyoxalate in the cytosol. Isocitrate glyoxylate-lyase (EC 4.1.3.1), encoded by peg.1312.
Subsystem: Glyoxylate Synthesis